KBase model GCF_000550805.1: Lipopolysaccharide biosynthesis
Organism: Corynebacterium vitaeruminis DSM 20294
18 reactions.
The model file names no subsystems; reactions are grouped by the subsystem or pathway that their identifiers have in BiGG, VMH, KEGG or MetaCyc, so a group may be only a fragment of its pathway.

- H2O + Phosphoenolpyruvate + D-Arabinose5-phosphate => Phosphate + 3-Deoxy-D-manno-octulosonate8-phosphate in the cytosol. phosphoenolpyruvate:D-arabinose-5-phosphate C-(1-carboxyvinyl)transferase (phosphate-hydrolysing, 2-carboxy-2-oxoethyl-forming) (EC 2.5.1.55, 4.1.2.16), no gene assigned. KEGG R03254.
- H2O + 3-Deoxy-D-manno-octulosonate8-phosphate => Phosphate + KDO in the cytosol. 3-Deoxy-D-manno-octulosonate-8-phosphate 8-phosphohydrolase (EC 3.1.3.45), no gene assigned. KEGG R03350.
- CTP + KDO => PPi + H+ + CMP-KDO in the cytosol. CTP:3-deoxy-D-manno-octulosonate cytidylyltransferase (EC 2.7.7.38), no gene assigned. KEGG R03351.
- CMP-KDO + Lipid IV(A) => CMP + H+ + KDO-lipid IV(A) in the cytosol. CMP-3-deoxy-D-manno-oct-2-ulosonate:lipid IVA 3-deoxy-D-manno-oct-2-ulosonate transferase (EC 2.4.99.12), no gene assigned. KEGG R04658.
- CMP-KDO + KDO-lipid IV(A) => CMP + H+ + kdo2-lipid iva in the cytosol. CMP-3-deoxy-D-manno-oct-2-ulosonate:(KDO)-lipid IVA 3-deoxy-D-manno-oct-2-ulosonate transferase (EC 2.4.99.13), no gene assigned. KEGG R06285.
- kdo2-lipid iva + Dodecanoyl-ACP => Lauroyl-KDO2-lipid IV(A) + ACP in the cytosol. Endotoxin Synthesis (lauroyl transferase) (EC 2.3.1.-, 2.3.1.241), no gene assigned. KEGG R05146.
- Lauroyl-KDO2-lipid IV(A) + Myristoyl-ACP => kdo2-lipid a + ACP in the cytosol. Endotoxin Synthesis (myristoyl transferase) (EC 2.3.1.-), no gene assigned. KEGG R05075.
- UDP-N-acetylglucosamine + H+ + HMA => UDP-3-O-(beta-hydroxymyristoyl)-N-acetylglucosamine + ACP in the cytosol. (R)-3-Hydroxytetradecanoly-[acyl-carrier-protein]:UDP-N-acetyl-glucosamine 3-O-(3-hydroxytetradecanoyl)transferase (EC 2.3.1.129), no gene assigned. KEGG R04567.
- H2O + UDP-3-O-(beta-hydroxymyristoyl)-N-acetylglucosamine => Acetate + UDP-3-O-(beta-hydroxymyristoyl)-D-glucosamine in the cytosol. UDP-3-O-[(3R)-3-hydroxymyristoyl]-N-acetylglucosamine amidohydrolase (EC 3.5.1.108), no gene assigned. KEGG R04587.
- UDP-3-O-(beta-hydroxymyristoyl)-D-glucosamine + HMA => UDP-2,3-bis(3-hydroxytetradecanoyl)glucosamine + ACP in the cytosol. (3R)-3-hydroxymyristoyl-[acyl-carrier protein]:UDP-3-O-[(3R)-3-hydroxymyristoyl]-alpha-D-glucosamine N-acetyltransferase (EC 2.3.1.191), no gene assigned. KEGG R04550.
- UDP-2,3-bis(3-hydroxytetradecanoyl)glucosamine + Lipid X => UDP + Lipid A disaccharide in the cytosol. UDP-2,3-bis(3-hydroxytetradecanoyl)glucosamine:2,3-bis-(3-hydroxytetradecanoyl)-alpha-D-glucosaminyl-1-phosphate 2,3-bis(3-hydroxytetradecanoyl)-glucosaminyltransferase (EC 2.4.1.182), no gene assigned. KEGG R04606.
- ATP + Lipid A disaccharide => ADP + H+ + Lipid IV(A) in the cytosol. ATP:2,3,2',3'-tetrakis(3-hydroxytetradecanoyl)-D-glucosaminyl-beta-D-1,6-glucosaminyl-alpha-phosphate 4-O'-phosphotransferase (EC 2.7.1.130), no gene assigned. KEGG R04657.
- H2O + UDP-2,3-bis(3-hydroxytetradecanoyl)glucosamine => 2 H+ + UMP + Lipid X in the cytosol. UDP-2,3-bis[(3R)-3-hydroxymyristoyl]-alpha-D-glucosamine 2,3-bis[(3R)-3-hydroxymyristoyl]-beta-D-glucosaminyl 1-phosphate phosphohydrolase (EC 3.6.1.54), no gene assigned. KEGG R04549.
- Sedoheptulose7-phosphate => D-Glycero-D-manno-heptose7-phosphate in the cytosol. D-glycero-beta-D-manno-heptose-7-phosphate aldose-ketose-isomerase (EC 5.3.1.28), no gene assigned. KEGG R09768.
- ATP + D-Glycero-D-manno-heptose7-phosphate => ADP + H+ + D-Glycero-D-manno-heptose1-7-bisphosphate in the cytosol. ATP:D-glycero-beta-D-manno-heptose 7-phosphate 1-phosphotransferase (EC 2.7.1.167), no gene assigned. KEGG R05646.
- H2O + D-Glycero-D-manno-heptose1-7-bisphosphate => Phosphate + D-Glycero-D-manno-heptose1-phosphate in the cytosol. D-glycero-beta-D-manno-heptose 1,7-bisphosphate 7-phosphohydrolase (EC 3.1.3.82), no gene assigned. KEGG R05647.
- ATP + D-Glycero-D-manno-heptose1-phosphate => PPi + ADP-D-glycero-D-manno-heptose in the cytosol. ATP:D-glycero-beta-D-manno-heptose 1-phosphate adenylyltransferase (EC 2.7.7.70), no gene assigned. KEGG R05644.
- ADP-D-glycero-D-manno-heptose => ADP-L-glycero-D-manno-heptose in the cytosol. ADP-D-glycero-D-manno-heptose 6-epimerase (EC 5.1.3.20), no gene assigned. KEGG R05176.